One subsystem of 674529.279 (emmamglass/ProbioticsAndWomensHealth), a genome-scale metabolic model of Bacteroides faecis: 6 reactions and 27 genes.
The model file names no subsystems; reactions are grouped by the subsystem or pathway that their identifiers have in BiGG, VMH, KEGG or MetaCyc, so a group may be only a fragment of its pathway.
Gene identifiers with a prefix, such as fsu:Fisuc_0147, appear to be sequence matches in KEGG and can belong to other species.

1. ATP:selenate adenylyltransferase, EC 2.7.7.4
   Selenate + ATP ⇌ Adenylylselenate + PPi  (cytosol)
   Genes: fsu:Fisuc_0147 or gxl:H845_1736 or swp:swp_1589 or aol:S58_11700 or fer:FNB15_04195 or rpb:RPB_1042 or aar:Acear_2132 or boa:Bovatus_00262 or bth:BT_0415

2. Hydrogen selenide:NADP+ oxidoreductase, EC 1.8.1.-, 1.8.1.9
   Selenite + 3 NADPH + 4 H+ ⇌ 3 H2O + 3 NADP + Selenide  (cytosol)
   Genes: bprs:CK3_07190 or mgro:FZ046_18450 or goq:ACH46_10195 or neq:NEQ491 or mche:BB28_13670 or mthn:4412656_02447 or bth:BT_4336 or tfa:BW733_11380 or kcr:Kcr_1054 or riv:Riv7116_3851

3. Selenide,Water Dikinase, EC 2.7.9.3
   H2O + ATP + Selenide ⇌ Selenophosphate + Phosphate + AMP + H+  (cytosol)
   Genes: bmed:GYM46_14115

4. methaneselenol:NADP+ oxidoreductase, EC 1.8.1.9
   Methylselenic acid + 2 NADPH + 3 H+ ⇌ Methaneselenol + 2 H2O + 2 NADP  (cytosol)
   Genes: bprs:CK3_07190 or mgro:FZ046_18450 or goq:ACH46_10195 or neq:NEQ491 or mche:BB28_13670 or mthn:4412656_02447 or bth:BT_4336 or tfa:BW733_11380 or kcr:Kcr_1054 or riv:Riv7116_3851

5. Selenocystathionine L-homocysteine-lyase (deaminating), EC 4.4.1.8
   Selenocystathionine + H2O ⇌ NH3 + Pyruvate + Selenohomocysteine  (cytosol)
   Genes: bth:BT_4138 or bth:BT_1398

6. 5-methyltetrahydropteroyltri-L-glutamate:L-selenohomocysteine Se-methyltransferase, EC 2.1.1.13, 2.1.1.14
   5-Methyltetrahydropteroyltri-L-glutamate + Selenohomocysteine ⇌ Tetrahydropteroyltri-L-glutamate + Selenomethionine  (cytosol)
   Genes: eel:EUBELI_01383 or dtu:Dtur_0729 or parc:CI960_12965 or bth:BT_0180 or daa:AKL17_2636

Genes: eel:EUBELI_01383, dtu:Dtur_0729, parc:CI960_12965, bth:BT_0180, daa:AKL17_2636, fsu:Fisuc_0147, gxl:H845_1736, swp:swp_1589, aol:S58_11700, fer:FNB15_04195, rpb:RPB_1042, aar:Acear_2132, boa:Bovatus_00262, bth:BT_0415, bprs:CK3_07190, mgro:FZ046_18450, goq:ACH46_10195, neq:NEQ491, mche:BB28_13670, mthn:4412656_02447, bth:BT_4336, tfa:BW733_11380, kcr:Kcr_1054, riv:Riv7116_3851, bth:BT_4138, bth:BT_1398, bmed:GYM46_14115

Subsystem: Selenocompound metabolism